superpathway of branched chain amino acid biosynthesis in Bacteroidales bacterium UBA6428
Subsystem of 1950698.0 (lanl/friendlyNets), a genome-scale metabolic model of Bacteroidales bacterium UBA6428. It holds 3 reactions.
The model file names no subsystems; reactions are grouped by the subsystem or pathway that their identifiers have in BiGG, VMH, KEGG or MetaCyc, so a group may be only a fragment of its pathway.

1. rxn45899_c0
   L-Threonine => 2-Aminobut-2-enoate + H2O  (cytosol)

2. rxn47659_c0
   2-Aminobut-2-enoate => 2-iminiobutanoate  (cytosol)

3. rxn43798_c0, EC 3.5.99.10
   H2O + 2-iminiobutanoate => NH3 + 2-Oxobutyrate  (cytosol)